Reactions with no subsystem in Phocaeicola salanitronis DSM 18170 (part 2 of 2)
Subsystem of KBase model GCF_000190575.1, a genome-scale metabolic model of Phocaeicola salanitronis DSM 18170. It holds 213 reactions and 171 genes.

106. 12-methyl-3-oxo-tetra-decanoyl-ACP:NADP+ oxidoreductase (rxn05376_c0), EC 1.1.1.0
   NADPH + H+ + 12-methyl-3-oxo-tetra-decanoyl-ACP ⇌ NADP + 12-methyl-3-hydroxy-tetra-decanoyl-ACP  (cytosol)
   Genes: BACSA_RS14970 and BACSA_RS09650 and BACSA_RS17415 and BACSA_RS16550

107. 12-methyl-3-hydroxy-tetra-decanoyl-ACP hydro-lyase (rxn05377_c0), EC 4.2.1.0
   12-methyl-3-hydroxy-tetra-decanoyl-ACP → H2O + 12-methyl-trans-tetra-dec-2-enoyl-ACP  (cytosol)

108. 12-methyl-trans-tetra-dec-2-enoyl-ACP:NAD+ oxidoreductase (A-specific) (rxn05437_c0), EC 1.3.1.0
   NADH + H+ + 12-methyl-trans-tetra-dec-2-enoyl-ACP → NAD + 12-methyl-tetra-decanoyl-ACP  (cytosol)
   Genes: BACSA_RS08265

109. 12-methyl-tetra-decanoyl-ACP:malonyl-[acyl-carrier-protein] C-acyltransferase (decarboxylating) (rxn05379_c0), EC 2.3.1.0
   Malonyl-acyl-carrierprotein- + 12-methyl-tetra-decanoyl-ACP → CO2 + ACP + 14-methyl-3-oxo-hexa-decanoyl-ACP  (cytosol)
   Genes: BACSA_RS11175 and BACSA_RS13685

110. 14-methyl-3-oxo-hexa-decanoyl-ACP:NADP+ oxidoreductase (rxn05380_c0), EC 1.1.1.0
   NADPH + H+ + 14-methyl-3-oxo-hexa-decanoyl-ACP ⇌ NADP + 14-methyl-3-hydroxy-hexa-decanoyl-ACP  (cytosol)
   Genes: BACSA_RS14970 and BACSA_RS09650 and BACSA_RS17415 and BACSA_RS16550

111. 14-methyl-3-hydroxy-hexa-decanoyl-ACP hydro-lyase (rxn05381_c0), EC 4.2.1.0
   14-methyl-3-hydroxy-hexa-decanoyl-ACP → H2O + 14-methyl-trans-hexa-dec-2-enoyl-ACP  (cytosol)

112. 14-methyl-trans-hexa-dec-2-enoyl-ACP:NAD+ oxidoreductase (A-specific) (rxn05438_c0), EC 1.3.1.0
   NADH + H+ + 14-methyl-trans-hexa-dec-2-enoyl-ACP → NAD + 14-methyl-hexa-decanoyl-ACP  (cytosol)
   Genes: BACSA_RS08265

113. anteisoheptadecanoyl-lipoteichoic acid synthesis (n=24), linked, N-acetylglucosamine substituted (rxn10311_c0), EC 2.7.8.-
   24 UDP-N-acetylglucosamine + Anteisoheptadecanoyllipoteichoic acid (n=24), linked, unsubstituted ⇌ 24 UDP + Anteisoheptadecanoyllipoteichoic acid (n=24), linked, N-acetyl-D-glucosamine  (cytosol)
   Genes: BACSA_RS13770

114. citrate hydroxymutase (rxn00973_c0), EC 4.2.1.3
   Citrate ⇌ Isocitrate  (cytosol)
   Genes: BACSA_RS00575

115. DNA replication (rxn13783_c0)
   → DNA replication  (cytosol)
   Genes: BACSA_RS03220 and BACSA_RS13380 and BACSA_RS11085 and BACSA_RS14190 and BACSA_RS03090 and BACSA_RS17615 and BACSA_RS06460 and BACSA_RS06920 and BACSA_RS02155 and BACSA_RS07080 and BACSA_RS11695 and BACSA_RS02555 and BACSA_RS12870 and BACSA_RS12445 and BACSA_RS10940 and BACSA_RS01865 and BACSA_RS17790 and BACSA_RS10300 and BACSA_RS15265 and BACSA_RS00005 and BACSA_RS05655 and BACSA_RS14820 and BACSA_RS15805 and BACSA_RS16930 and BACSA_RS05805 and BACSA_RS17230 and BACSA_RS03260

116. aminopeptidase (rxn12637_c0), EC 3.4.13.18
   H2O + gly-asp-L ⇌ Glycine + L-Aspartate  (cytosol)
   Genes: (BACSA_RS09995 and BACSA_RS02900) or (BACSA_RS06855 and BACSA_RS08110)

117. Gly-Phe aminopeptidase (rxn12846_c0), EC 3.4.11.2
   H2O + Gly-Phe ⇌ Glycine + L-Phenylalanine  (cytosol)
   Genes: (BACSA_RS09995 and BACSA_RS02900) or (BACSA_RS06855 and BACSA_RS08110)

118. aminopeptidase (rxn12641_c0), EC 3.4.13.18
   H2O + L-alanylglycine ⇌ Glycine + L-Alanine  (cytosol)
   Genes: (BACSA_RS09995 and BACSA_RS02900) or (BACSA_RS06855 and BACSA_RS08110)

119. Gly-Try aminopeptidase (rxn12847_c0), EC 3.4.11.2
   H2O + Gly-Tyr ⇌ Glycine + L-Tyrosine  (cytosol)
   Genes: (BACSA_RS09995 and BACSA_RS02900) or (BACSA_RS06855 and BACSA_RS08110)

120. aminopeptidase (rxn12646_c0), EC 3.4.13.18
   H2O + Gly-Gln ⇌ Glycine + L-Glutamine  (cytosol)
   Genes: (BACSA_RS09995 and BACSA_RS02900) or (BACSA_RS06855 and BACSA_RS08110)

121. Gly-Cys aminopeptidase (rxn12844_c0), EC 3.4.11.2
   H2O + Gly-Cys ⇌ Glycine + L-Cysteine  (cytosol)
   Genes: (BACSA_RS09995 and BACSA_RS02900) or (BACSA_RS06855 and BACSA_RS08110)

122. methionyl aminopeptidase (rxn12634_c0)
   H2O + gly-glu-L ⇌ L-Glutamate + Glycine  (cytosol)
   Genes: (BACSA_RS09995 and BACSA_RS02900) or (BACSA_RS06855 and BACSA_RS08110)

123. 10-Formyltetrahydrofolate:L-glutamate ligase (ADP-forming) (rxn01210_c0), EC 6.3.2.12, 6.3.2.17
   ATP + L-Glutamate + 10-Formyltetrahydrofolate → ADP + Phosphate + H+ + 10-Formyl-THF-L-glutamate  (cytosol)
   Genes: BACSA_RS04635

124. methionyl aminopeptidase (rxn12640_c0)
   H2O + ala-L-glu-L ⇌ L-Glutamate + L-Alanine  (cytosol)
   Genes: (BACSA_RS09995 and BACSA_RS02900) or (BACSA_RS06855 and BACSA_RS08110)

125. 4-Hydroxy-L-glutamate:2-oxoglutarate aminotransferase (rxn02339_c0), EC 2.6.1.23
   2-Oxoglutarate + 4-Hydroxy-L-glutamate ⇌ L-Glutamate + 4-Hydroxy-2-oxoglutarate  (cytosol)
   Genes: BACSA_RS04560 and BACSA_RS16575 and BACSA_RS04665 and BACSA_RS14655

126. methionyl aminopeptidase (rxn12644_c0)
   H2O + ala-L-Thr-L ⇌ L-Alanine + L-Threonine  (cytosol)
   Genes: (BACSA_RS09995 and BACSA_RS02900) or (BACSA_RS06855 and BACSA_RS08110)

127. aminopeptidase (rxn12639_c0), EC 3.4.13.18
   H2O + Ala-Gln ⇌ L-Alanine + L-Glutamine  (cytosol)
   Genes: (BACSA_RS09995 and BACSA_RS02900) or (BACSA_RS06855 and BACSA_RS08110)

128. aminopeptidase (rxn12633_c0), EC 3.4.13.18
   H2O + ala-L-asp-L ⇌ L-Alanine + L-Aspartate  (cytosol)
   Genes: (BACSA_RS09995 and BACSA_RS02900) or (BACSA_RS06855 and BACSA_RS08110)

129. aminopeptidase (rxn12642_c0), EC 3.4.13.18
   H2O + Ala-His ⇌ L-Alanine + L-Histidine  (cytosol)
   Genes: (BACSA_RS09995 and BACSA_RS02900) or (BACSA_RS06855 and BACSA_RS08110)

130. methionyl aminopeptidase (rxn12636_c0)
   H2O + H+ + met-L-ala-L ⇌ L-Alanine + L-Methionine  (cytosol)
   Genes: (BACSA_RS09995 and BACSA_RS02900) or (BACSA_RS06855 and BACSA_RS08110)

131. aminopeptidase (rxn12635_c0), EC 3.4.13.18
   H2O + Gly-Met ⇌ Glycine + L-Methionine  (cytosol)
   Genes: (BACSA_RS09995 and BACSA_RS02900) or (BACSA_RS06855 and BACSA_RS08110)

132. Gly-Leu aminopeptidase (rxn12845_c0), EC 3.4.11.2
   H2O + Gly-Leu ⇌ Glycine + L-Leucine  (cytosol)
   Genes: (BACSA_RS09995 and BACSA_RS02900) or (BACSA_RS06855 and BACSA_RS08110)

133. methionyl aminopeptidase (rxn12645_c0)
   H2O + gly-asn-L ⇌ Glycine + L-Asparagine  (cytosol)
   Genes: (BACSA_RS09995 and BACSA_RS02900) or (BACSA_RS06855 and BACSA_RS08110)

134. isopentadecanoyl-lipoteichoic acid synthesis (n=24), linked, glucose substituted (rxn10304_c0), EC 2.4.1.52
   24 UDP-glucose + Isopentadecanoyllipoteichoic acid (n=24), linked, unsubstituted ⇌ 24 UDP + Isopentadecanoyllipoteichoic acid (n=24), linked, glucose substituted  (cytosol)
   Genes: BACSA_RS06020

135. NAD kinase (dTTP) (rxn10060_c0), EC 2.7.1.23
   NAD + TTP ⇌ NADP + H+ + dTDP  (cytosol)
   Genes: BACSA_RS14025

136. palmitoyl-lipoteichoic acid synthesis (n=24), linked, N-acetylglucosamine substituted (rxn10307_c0), EC 2.7.8.-
   24 UDP-N-acetylglucosamine + Palmitoyllipoteichoic acid (n=24), linked, unsubstituted ⇌ 24 UDP + Palmitoyllipoteichoic acid (n=24), linked, N-acetyl-D-glucosamine  (cytosol)
   Genes: BACSA_RS13770

137. methionyl aminopeptidase (rxn12638_c0)
   H2O + gly-pro-L → Glycine + L-Proline  (cytosol)
   Genes: (BACSA_RS09995 and BACSA_RS02900) or (BACSA_RS06855 and BACSA_RS08110)

138. FACOAL150(anteiso) (rxn05248_c0), EC 6.2.1.3
   ATP + CoA + fa4 → PPi + AMP + fa4coa  (cytosol)
   Genes: BACSA_RS04735 and BACSA_RS09105 and BACSA_RS10265 and BACSA_RS07745 and BACSA_RS00995

139. pyruvate ferredoxin oxidoreductase (rxn05938_c0), EC 1.2.7.1
   CO2 + Acetyl-CoA + H+ + Reducedferredoxin ⇌ CoA + Pyruvate + Oxidizedferredoxin  (cytosol)
   Genes: BACSA_RS00885

140. 2-Acetolactate pyruvate-lyase (carboxylating) (rxn02185_c0), EC 2.2.1.6
   TPP + ALCTT ⇌ Pyruvate + 2-Hydroxyethyl-ThPP  (cytosol)
   Genes: BACSA_RS09180 and BACSA_RS04230 and BACSA_RS04225

141. (S)-2-Aceto-2-hydroxybutanoate pyruvate-lyase (carboxylating) (rxn03194_c0), EC 2.2.1.6
   2-Oxobutyrate + 2-Hydroxyethyl-ThPP ⇌ TPP + 2-Aceto-2-hydroxybutanoate  (cytosol)
   Genes: BACSA_RS09180 and BACSA_RS04230 and BACSA_RS04225

142. anteisopentadecanoyl-lipoteichoic acid synthesis (n=24), linked, N-acetylglucosamine substituted (rxn10314_c0), EC 2.7.8.-
   24 UDP-N-acetylglucosamine + Anteisopentadecanoyllipoteichoic acid (n=24), linked, unsubstituted ⇌ 24 UDP + Anteisopentadecanoyllipoteichoic acid (n=24), linked, N-acetyl-D-glucosamine  (cytosol)
   Genes: BACSA_RS13770

143. NCAIR synthetase and NCAIR mutase (rxn05229_c0)
   ATP + H2CO3 + AIR → ADP + Phosphate + H+ + 5'-Phosphoribosyl-4-carboxy-5-aminoimidazole  (cytosol)
   Genes: BACSA_RS09900

144. 14-methyl-trans-pentadec-2-enoyl-ACP:NAD+ oxidoreductase (A-specific) (rxn05450_c0), EC 1.3.1.0
   NADH + H+ + 14-methyl-trans-pentadec-2-enoyl-ACP → NAD + 14-methyl-pentadecanoyl-ACP  (cytosol)
   Genes: BACSA_RS08265

145. 4-amino-5-hydroxymethyl-2-methylpyrimidine synthetase (rxn09997_c0)
   H2O + AIR ⇌ 0.5 O2 + Phosphate + H+ + Glycolaldehyde + Toxopyrimidine  (cytosol)
   Genes: BACSA_RS18175

146. Ethanolamine:oxygen oxidoreductase (deaminating) (rxn01072_c0), EC 1.4.3.8
   NH3 + H2O2 + Glycolaldehyde → H2O + O2 + Aminoethanol  (cytosol)

147. Acetyl-CoA:carbon-dioxide ligase (ADP-forming) (rxn06673_c0), EC 6.4.1.2
   Acetyl-CoA + Carboxybiotin-carboxyl-carrier protein → Malonyl-CoA + Holo-[carboxylase]  (cytosol)
   Genes: BACSA_RS04095

148. 10-methyl-trans-undec-2-enoyl-ACP:NAD+ oxidoreductase (A-specific) (rxn05448_c0), EC 1.3.1.0
   NADH + H+ + 10-methyl-trans-undec-2-enoyl-ACP → NAD + 10-methyl-undecanoyl-ACP  (cytosol)
   Genes: BACSA_RS08265

149. 10-methyl-undecanoyl-ACP:malonyl-[acyl-carrier-protein] C-acyltransferase (decarboxylating) (rxn05425_c0), EC 2.3.1.0
   Malonyl-acyl-carrierprotein- + 10-methyl-undecanoyl-ACP → CO2 + ACP + 12-methyl-3-oxo-tridecanoyl-ACP  (cytosol)
   Genes: BACSA_RS11175 and BACSA_RS13685

150. 12-methyl-3-oxo-tridecanoyl-ACP:NADP+ oxidoreductase (rxn05426_c0), EC 1.1.1.0
   NADPH + H+ + 12-methyl-3-oxo-tridecanoyl-ACP ⇌ NADP + 12-methyl-3-hydroxy-tridecanoyl-ACP  (cytosol)
   Genes: BACSA_RS14970 and BACSA_RS09650 and BACSA_RS17415 and BACSA_RS16550

151. 6-methyl-trans-hept-2-enoyl-ACP:NAD+ oxidoreductase (A-specific) (rxn05446_c0), EC 1.3.1.0
   NADH + H+ + 6-methyl-trans-hept-2-enoyl-ACP → NAD + 6-methyl-heptanoyl-ACP  (cytosol)
   Genes: BACSA_RS08265

152. 6-methyl-heptanoyl-ACP:malonyl-[acyl-carrier-protein] C-acyltransferase (decarboxylating) (rxn05417_c0), EC 2.3.1.0
   Malonyl-acyl-carrierprotein- + 6-methyl-heptanoyl-ACP → CO2 + ACP + 8-methyl-3-oxo-nonanoyl-ACP  (cytosol)
   Genes: BACSA_RS11175 and BACSA_RS13685

153. 8-methyl-3-oxo-nonanoyl-ACP:NADP+ oxidoreductase (rxn05418_c0), EC 1.1.1.0
   NADPH + H+ + 8-methyl-3-oxo-nonanoyl-ACP ⇌ NADP + 8-methyl-3-hydroxy-nonanoyl-ACP  (cytosol)
   Genes: BACSA_RS17415 and BACSA_RS09650 and BACSA_RS14970 and BACSA_RS16550

154. guanylate kinase (GMP:dATP) (rxn09562_c0)
   H+ + dATP + GMP ⇌ GDP + dADP  (cytosol)
   Genes: BACSA_RS09295

155. RNA transcription (rxn13784_c0)
   → RNA transcription  (cytosol)
   Genes: BACSA_RS01515 and BACSA_RS10570 and BACSA_RS12660 and BACSA_RS12665 and BACSA_RS11600 and BACSA_RS13710 and BACSA_RS03240 and BACSA_RS13930 and BACSA_RS11180 and BACSA_RS09970 and BACSA_RS11915

156. anteisoheptadecanoyl-lipoteichoic acid synthesis (n=24), linked, glucose substituted (rxn10302_c0), EC 2.4.1.52
   24 UDP-glucose + Anteisoheptadecanoyllipoteichoic acid (n=24), linked, unsubstituted ⇌ 24 UDP + Anteisoheptadecanoyllipoteichoic acid (n=24), linked, glucose substituted  (cytosol)
   Genes: BACSA_RS06020

157. alpha-N-arabinofuranosidase (rxn09988_c0), EC 3.2.1.55
   2 H2O + Arabinan → 3 L-Arabinose  (cytosol)
   Genes: BACSA_RS03625 and BACSA_RS03620 and BACSA_RS00650

158. aminopeptidase (rxn12643_c0), EC 3.4.13.18
   H2O + Ala-Leu → L-Alanine + L-Leucine  (cytosol)
   Genes: (BACSA_RS09995 and BACSA_RS02900) or (BACSA_RS06855 and BACSA_RS08110)

159. myristoyl-lipoteichoic acid synthesis (n=24), linked, glucose substituted (rxn10299_c0), EC 2.4.1.52
   24 UDP-glucose + Myristoyllipoteichoic acid (n=24), linked, unsubstituted ⇌ 24 UDP + Myristoyllipoteichoic acid (n=24), linked, glucose substituted  (cytosol)
   Genes: BACSA_RS06020

160. FACOAL170(anteiso) (rxn05251_c0), EC 6.2.1.3
   ATP + CoA + fa12 → PPi + AMP + fa12coa  (cytosol)
   Genes: BACSA_RS09105 and BACSA_RS04735 and BACSA_RS10265 and BACSA_RS07745 and BACSA_RS00995

161. Protein biosynthesis (rxn13782_c0)
   → Protein biosynthesis  (cytosol)
   Genes: BACSA_RS10060 and BACSA_RS12095 and BACSA_RS11905 and BACSA_RS03770 and BACSA_RS10070 and BACSA_RS10295 and BACSA_RS10960 and BACSA_RS11455 and BACSA_RS10015 and BACSA_RS14465 and BACSA_RS08360 and BACSA_RS10095 and BACSA_RS07485 and BACSA_RS10010 and BACSA_RS04780 and BACSA_RS09285 and BACSA_RS09470 and BACSA_RS00990 and BACSA_RS10080 and BACSA_RS10030 and BACSA_RS01535 and BACSA_RS12590 and BACSA_RS10020 and BACSA_RS08365 and BACSA_RS11115 and BACSA_RS15155 and BACSA_RS02920 and BACSA_RS10120 and BACSA_RS05100 and BACSA_RS06790 and BACSA_RS08375 and BACSA_RS10050 and BACSA_RS12645 and BACSA_RS13255 and BACSA_RS11840 and BACSA_RS10005 and BACSA_RS06225 and BACSA_RS10105 and BACSA_RS10025 and BACSA_RS10055 and BACSA_RS09475 and BACSA_RS12650 and BACSA_RS09980 and BACSA_RS10065 and BACSA_RS10040 and BACSA_RS09965 and BACSA_RS05095 and BACSA_RS10115 and BACSA_RS06220 and BACSA_RS18085 and BACSA_RS10075 and BACSA_RS11615 and BACSA_RS05000 and BACSA_RS09490 and BACSA_RS09975 and BACSA_RS09465 and BACSA_RS09410 and BACSA_RS10085 and BACSA_RS10045 and BACSA_RS10035 and BACSA_RS10100 and BACSA_RS09985 and BACSA_RS03795 and BACSA_RS12655 and BACSA_RS10090 and BACSA_RS03405 and BACSA_RS05090 and BACSA_RS02915

162. Adenosine 3',5'-bisphosphate 3'-phosphohydrolase (rxn00137_c0), EC 3.1.3.7
   H2O + Adenosine 3-5-bisphosphate → Phosphate + AMP  (cytosol)
   Genes: BACSA_RS15210

163. Poly(glycerol-phosphate) alpha-glucosyltransferase (rxn10193_c0), EC 2.4.1.52
   45 UDP-glucose + Prenol-45n teichoic acid ⇌ 45 UDP + Prenol-45n teichoic acid-glucose substituted  (cytosol)
   Genes: BACSA_RS06020

164. anteisopentadecanoyl-lipoteichoic acid synthesis (n=24), linked, glucose substituted (rxn10305_c0), EC 2.4.1.52
   24 UDP-glucose + Anteisopentadecanoyllipoteichoic acid (n=24), linked, unsubstituted ⇌ 24 UDP + Anteisopentadecanoyllipoteichoic acid (n=24), linked, glucose substituted  (cytosol)
   Genes: BACSA_RS06020

165. 2-Acetolactate methylmutase (rxn02187_c0), EC 5.4.99.3
   ALCTT ⇌ 2-Oxo-3-hydroxyisovalerate  (cytosol)
   Genes: BACSA_RS04215

166. 3-Oxooctodecanoyl-ACP:malonyl-[acyl-carrier-protein] C-acyltransferase (decarboxylating) (rxn05460_c0), EC 2.3.1.0
   hexadecanoyl-acp + Malonyl-acyl-carrierprotein- → CO2 + ACP + 3-Oxooctodecanoyl-ACP  (cytosol)
   Genes: BACSA_RS11175 and BACSA_RS13685

167. 3-Hydroxyoctodecanoyl-ACP:NADP+ oxidoreductase (rxn05461_c0), EC 1.1.1.0
   NADPH + H+ + 3-Oxooctodecanoyl-ACP ⇌ NADP + 3-Hydroxyoctodecanoyl-ACP  (cytosol)
   Genes: BACSA_RS17415 and BACSA_RS09650 and BACSA_RS14970 and BACSA_RS16550

168. isopentadecanoyl-lipoteichoic acid synthesis (n=24), linked, N-acetylglucosamine substituted (rxn10313_c0), EC 2.7.8.-
   24 UDP-N-acetylglucosamine + Isopentadecanoyllipoteichoic acid (n=24), linked, unsubstituted ⇌ 24 UDP + Isopentadecanoyllipoteichoic acid (n=24), linked, N-acetyl-D-glucosamine  (cytosol)
   Genes: BACSA_RS13770

169. rxn04132 (rxn04132_c0)
   H2O + 5-Hydroxyisourate → CO2 + H+ + (R)-Allantoin  (cytosol)

170. D-mannose-6-phosphate aldose-ketose-isomerase (rxn00559_c0), EC 5.3.1.8
   D-mannose-6-phosphate ⇌ D-fructose-6-phosphate  (cytosol)
   Genes: BACSA_RS13040

171. ATP:D-fructose 6-phosphotransferase (rxn00547_c0), EC 2.7.1.1, 2.7.1.4
   ATP + D-Fructose ⇌ ADP + H+ + D-fructose-6-phosphate  (cytosol)
   Genes: BACSA_RS14290 and BACSA_RS12135

172. D-glucose-6-phosphate aldose-ketose-isomerase (rxn00558_c0), EC 5.3.1.9
   D-glucose-6-phosphate ⇌ D-fructose-6-phosphate  (cytosol)
   Genes: BACSA_RS00980

173. isoheptadecanoyl-lipoteichoic acid synthesis (n=24), linked, N-acetylglucosamine substituted (rxn10310_c0), EC 2.7.8.-
   24 UDP-N-acetylglucosamine + Isoheptadecanoyllipoteichoic acid (n=24), linked, unsubstituted ⇌ 24 UDP + Isoheptadecanoyllipoteichoic acid (n=24), linked, N-acetyl-D-glucosamine  (cytosol)
   Genes: BACSA_RS13770

174. FACOAL140(ISO) (rxn05247_c0), EC 6.2.1.3
   ATP + CoA + fa1 → PPi + AMP + fa1coa  (cytosol)
   Genes: BACSA_RS04735 and BACSA_RS09105 and BACSA_RS10265 and BACSA_RS07745 and BACSA_RS00995

175. isotetradecanoyl-lipoteichoic acid synthesis (n=24), linked, glucose substituted (rxn10303_c0), EC 2.4.1.52
   24 UDP-glucose + Isotetradecanoyllipoteichoic acid (n=24), linked, unsubstituted ⇌ 24 UDP + Isotetradecanoyllipoteichoic acid (n=24), linked, glucose substituted  (cytosol)
   Genes: BACSA_RS06020

176. beta-glucosidase (methyl-alpha-D-glucoside) (rxn09978_c0), EC 3.2.1.21
   H2O + alpha-Methyl-D-glucoside ⇌ D-Glucose + Methanol  (cytosol)
   Genes: BACSA_RS04515 and BACSA_RS04450 and BACSA_RS14620 and BACSA_RS09560 and BACSA_RS10485 and BACSA_RS10480 and BACSA_RS09530

177. D-glucose aldose-ketose-isomerase (rxn00223_c0), EC 5.3.1.5
   D-Glucose ⇌ D-Fructose  (cytosol)
   Genes: BACSA_RS15080

178. beta-glucosidase (rxn09979_c0), EC 3.2.1.21
   H2O + beta-Methylglucoside ⇌ D-Glucose + Methanol  (cytosol)
   Genes: BACSA_RS04450 and BACSA_RS04515 and BACSA_RS14620 and BACSA_RS09560 and BACSA_RS10485 and BACSA_RS10480 and BACSA_RS09530

179. 4-methyl-trans-pent-2-enoyl-ACP:NAD+ oxidoreductase (A-specific) (rxn05445_c0), EC 1.3.1.0
   NADH + H+ + 4-methyl-trans-pent-2-enoyl-ACP → NAD + 4-methyl-pentanoyl-ACP  (cytosol)
   Genes: BACSA_RS08265

180. 4-methyl-pentanoyl-ACP:malonyl-[acyl-carrier-protein] C-acyltransferase (decarboxylating) (rxn05413_c0), EC 2.3.1.0
   Malonyl-acyl-carrierprotein- + 4-methyl-pentanoyl-ACP → CO2 + ACP + 6-methyl-3-oxo-heptanoyl-ACP  (cytosol)
   Genes: BACSA_RS11175 and BACSA_RS13685

181. 6-methyl-3-oxo-heptanoyl-ACP:NADP+ oxidoreductase (rxn05414_c0), EC 1.1.1.0
   NADPH + H+ + 6-methyl-3-oxo-heptanoyl-ACP ⇌ NADP + 6-methyl-3-hydroxy-heptanoyl-ACP  (cytosol)
   Genes: BACSA_RS14970 and BACSA_RS09650 and BACSA_RS17415 and BACSA_RS16550

182. 12-methyl-trans-tridec-2-enoyl-ACP:NAD+ oxidoreductase (A-specific) (rxn05449_c0), EC 1.3.1.0
   NADH + H+ + 12-methyl-trans-tridec-2-enoyl-ACP → NAD + 12-methyl-tridecanoyl-ACP  (cytosol)
   Genes: BACSA_RS08265

183. 12-methyl-tridecanoyl-ACP:malonyl-[acyl-carrier-protein] C-acyltransferase (decarboxylating) (rxn05429_c0), EC 2.3.1.0
   Malonyl-acyl-carrierprotein- + 12-methyl-tridecanoyl-ACP → CO2 + ACP + 14-methyl-3-oxo-pentadecanoyl-ACP  (cytosol)
   Genes: BACSA_RS11175 and BACSA_RS13685

184. 14-methyl-3-oxo-pentadecanoyl-ACP:NADP+ oxidoreductase (rxn05430_c0), EC 1.1.1.0
   NADPH + H+ + 14-methyl-3-oxo-pentadecanoyl-ACP ⇌ NADP + 14-methyl-3-hydroxy-pentadecanoyl-ACP  (cytosol)
   Genes: BACSA_RS14970 and BACSA_RS09650 and BACSA_RS17415 and BACSA_RS16550

185. Glycerone phosphate phosphohydrolase (alkaline optimum) (rxn00743_c0), EC 3.1.3.1, 3.1.3.2
   H2O + Glycerone-phosphate → Phosphate + Glycerone  (cytosol)
   Genes: BACSA_RS00965 and BACSA_RS10215

186. FACOAL170(ISO) (rxn05252_c0), EC 6.2.1.3
   ATP + CoA + fa11 → PPi + AMP + fa11coa  (cytosol)
   Genes: BACSA_RS09105 and BACSA_RS04735 and BACSA_RS10265 and BACSA_RS07745 and BACSA_RS00995

187. isohexadecanoyl-lipoteichoic acid synthesis (n=24), linked, glucose substituted (rxn10306_c0), EC 2.4.1.52
   24 UDP-glucose + Isohexadecanoyllipoteichoic acid (n=24), linked, unsubstituted ⇌ 24 UDP + Isohexadecanoyllipoteichoic acid (n=24), linked, glucose substituted  (cytosol)
   Genes: BACSA_RS06020

188. isoheptadecanoyl-lipoteichoic acid synthesis (n=24), linked, glucose substituted (rxn10301_c0), EC 2.4.1.52
   24 UDP-glucose + Isoheptadecanoyllipoteichoic acid (n=24), linked, unsubstituted ⇌ 24 UDP + Isoheptadecanoyllipoteichoic acid (n=24), linked, glucose substituted  (cytosol)
   Genes: BACSA_RS06020

189. stearoyl-lipoteichoic acid synthesis (n=24), linked, N-acetylglucosamine substituted (rxn10309_c0), EC 2.7.8.-
   24 UDP-N-acetylglucosamine + Stearoyllipoteichoic acid (n=24), linked, unsubstituted ⇌ 24 UDP + Stearoyllipoteichoic acid (n=24), linked, N-acetyl-D-glucosamine  (cytosol)
   Genes: BACSA_RS13770

190. FACOAL150(ISO) (rxn05249_c0), EC 6.2.1.3
   ATP + CoA + fa3 → PPi + AMP + fa3coa  (cytosol)
   Genes: BACSA_RS04735 and BACSA_RS09105 and BACSA_RS10265 and BACSA_RS07745 and BACSA_RS00995

191. Dihydrolipoamide:NAD+ oxidoreductase (rxn01241_c0), EC 1.8.1.4
   NAD + Dihydrolipoamide ⇌ NADH + H+ + Lipoamide  (cytosol)
   Genes: BACSA_RS12185

192. isohexadecanoyl-lipoteichoic acid synthesis (n=24), linked, N-acetylglucosamine substituted (rxn10315_c0), EC 2.7.8.-
   24 UDP-N-acetylglucosamine + Isohexadecanoyllipoteichoic acid (n=24), linked, unsubstituted ⇌ 24 UDP + Isohexadecanoyllipoteichoic acid (n=24), linked, N-acetyl-D-glucosamine  (cytosol)
   Genes: BACSA_RS13770

193. 8-methyl-trans-non-2-enoyl-ACP:NAD+ oxidoreductase (A-specific) (rxn05447_c0), EC 1.3.1.0
   NADH + H+ + 8-methyl-trans-non-2-enoyl-ACP → NAD + 8-methyl-nonanoyl-ACP  (cytosol)
   Genes: BACSA_RS08265

194. 8-methyl-nonanoyl-ACP:malonyl-[acyl-carrier-protein] C-acyltransferase (decarboxylating) (rxn05421_c0), EC 2.3.1.0
   Malonyl-acyl-carrierprotein- + 8-methyl-nonanoyl-ACP → CO2 + ACP + 10-methyl-3-oxo-undecanoyl-ACP  (cytosol)
   Genes: BACSA_RS11175 and BACSA_RS13685

195. 10-methyl-3-oxo-undecanoyl-ACP:NADP+ oxidoreductase (rxn05422_c0), EC 1.1.1.0
   NADPH + H+ + 10-methyl-3-oxo-undecanoyl-ACP ⇌ NADP + 10-methyl-3-hydroxy-undecanoyl-ACP  (cytosol)
   Genes: BACSA_RS17415 and BACSA_RS09650 and BACSA_RS14970 and BACSA_RS16550

196. 1,4-alpha-glucan-branching enzyme (rxn05740_c0)
   Phosphate + Glycogen ⇌ Glucose-1-phosphate + glycogen(n-1)  (cytosol)
   Genes: BACSA_RS18360

197. rxn04133 (rxn04133_c0)
   H2O + 5-Hydroxyisourate → CO2 + H+ + Allantoin  (cytosol)

198. hydrogen peroxide reductase (thioredoxin) (rxn09296_c0), EC 1.11.1.-
   H2O2 + trdrd → 2 H2O + trdox  (cytosol)
   Genes: BACSA_RS16935

199. stearoyl-lipoteichoic acid synthesis (n=24), linked, glucose substituted (rxn10300_c0), EC 2.4.1.52
   24 UDP-glucose + Stearoyllipoteichoic acid (n=24), linked, unsubstituted ⇌ 24 UDP + Stearoyllipoteichoic acid (n=24), linked, glucose substituted  (cytosol)
   Genes: BACSA_RS06020

200. myristoyl-lipoteichoic acid synthesis (n=24), linked, N-acetylglucosamine substituted (rxn10308_c0), EC 2.7.8.-
   24 UDP-N-acetylglucosamine + Myristoyllipoteichoic acid (n=24), linked, unsubstituted ⇌ 24 UDP + Myristoyllipoteichoic acid (n=24), linked, N-acetyl-D-glucosamine  (cytosol)
   Genes: BACSA_RS13770

201. protein-dithiol:NADP+ oxidoreductase (rxn06526_c0), EC 1.8.1.8
   NADP + Protein dithiol ⇌ NADPH + H+ + Protein disulfide  (cytosol)
   Genes: BACSA_RS11400

202. Cystathionine L-homocysteine-lyase (deaminating) (rxn00950_c0), EC 4.4.1.8
   H2O + Cystathionine → NH3 + Pyruvate + Homocysteine  (cytosol)
   Genes: BACSA_RS14725

203. trans-Octodec-2-enoyl-ACP:NAD+ oxidoreductase (A-specific) (rxn05464_c0), EC 1.3.1.0
   NADH + H+ + trans-Octodec-2-enoyl-ACP → NAD + Octodecanoyl-ACP  (cytosol)
   Genes: BACSA_RS08265

204. isotetradecanoyl-lipoteichoic acid synthesis (n=24), linked, N-acetylglucosamine substituted (rxn10312_c0), EC 2.7.8.-
   24 UDP-N-acetylglucosamine + Isotetradecanoyllipoteichoic acid (n=24), linked, unsubstituted ⇌ 24 UDP + Isotetradecanoyllipoteichoic acid (n=24), linked, N-acetyl-D-glucosamine  (cytosol)
   Genes: BACSA_RS13770

205. palmitoyl-1-acylglycerol-3-phosphate O-acyltransferase (rxn10211_c0), EC 2.3.1.51
   Palmitoyl-CoA + 1-hexadecanoyl-sn-glycerol 3-phosphate → CoA + 1,2-dihexadecanoyl-sn-glycerol 3-phosphate  (cytosol)
   Genes: BACSA_RS01000

206. 4-hydroxy-benzyl-alcohol dehydrogenase (rxn12239_c0)
   NAD + 4-Hydroxy-benzylalcohol → NADH + H+ + p-Hydroxybenzaldehyde  (cytosol)

207. 2-octaprenylphenol hydroxylase (rxn12225_c0)
   O2 + 2 2-Octaprenylphenol → 2 2-Octaprenyl-6-hydroxyphenol  (cytosol)

208. S-(5-deoxy-D-ribos-5-yl)-L-homocysteine homocysteine-lyase (rxn00955_c0), EC 4.4.1.21
   H2O + S-Ribosylhomocysteine → D-Ribose + Homocysteine  (cytosol)

209. sulphite reductase (rxn05902_c0), EC 1.8.7.1
   6 H+ + Sulfite + 3 Reducedferredoxin → 3 H2O + H2S + 3 Oxidizedferredoxin  (cytosol)

210. rxn12008 (rxn12008_c0), EC 2.5.1.-
   Isopentenyldiphosphate + all-trans-Heptaprenyl diphosphate → PPi + H+ + Farnesylfarnesylgeraniol  (cytosol)

211. 2-octaprenyl-6-methoxyphenol hydroxylase (rxn12224_c0)
   O2 + 2-Octaprenyl-6-methoxyphenol → H2O + 2-Octaprenyl-6-methoxy-1,4-benzoquinone  (cytosol)

212. S-Adenosyl-L-methionine hydrolase (rxn00125_c0), EC 3.3.1.2
   H+ + 5-Methylthioadenosine + L-Homoserine → H2O + S-Adenosyl-L-methionine  (cytosol)

213. Spermidine synthase (rxn13085_c0)
   S-Adenosyl-L-methionine + Putrescine → CO2 + 5-Methylthioadenosine + Spermidine  (cytosol)